Path2Models BMID000000141296: Pentose phosphate pathway
Organism: Pyrococcus abyssi (strain GE5 / Orsay)
18 reactions and 18 genes.
The model assigns no subsystems; reactions are grouped by the KEGG pathway of their KEGG reaction, so a group may be only a fragment of its pathway. Arrows are two-way because the pipeline did not curate directions.

1. D-fructose-1,6-bisphosphate D-glyceraldehyde-3-phosphate-lyase (glycerone-phosphate-forming) (MNXR2184_i), EC 4.1.2.13
   D-fructofuranose 1,6-bisphosphate(4-) ⇌ D-glyceraldehyde 3-phosphate + glycerone phosphate  (intracellular)
   Genes: PAB0049 or PAB1515

2. Sedoheptulose-7-phosphate:D-glyceraldehyde-3-phosphate glycolaldehyde transferase (MNXR56324_i), EC 2.2.1.1
   sedoheptulose 7-phosphate(2-) + D-glyceraldehyde 3-phosphate ⇌ D-xylulose 5-phosphate(2-) + D-ribose 5-phosphate  (intracellular)
   Genes: PAB0295 or PAB0296

3. ATP:D-ribose-5-phosphate diphosphotransferase (MNXR55861_i), EC 2.7.6.1
   H(+) + AMP + 5-phosphoribosyl diphosphate ⇌ ATP + D-ribose 5-phosphate  (intracellular)
   Genes: PAB1114

4. ATP:D-ribose 5-phosphotransferase (MNXR57089_i), EC 2.7.1.15
   H(+) + ADP + D-ribose 5-phosphate ⇌ ATP + beta-D-ribose  (intracellular)
   Genes: PAB0280

5. D-ribose-5-phosphate aldose-ketose-isomerase (MNXR55894_i), EC 5.3.1.20, 5.3.1.6
   D-ribulose 5-phosphate(2-) ⇌ D-ribose 5-phosphate  (intracellular)
   Genes: PAB0522

6. D-Ribose 1,5-phosphomutase (MNXR55844_i), EC 5.4.2.2, 5.4.2.7
   alpha-D-ribose 1-phosphate(2-) ⇌ D-ribose 5-phosphate  (intracellular)
   Genes: PAB0819

7. D-Fructose 6-phosphate:D-glyceraldehyde-3-phosphate glycolaldehyde transferase (MNXR35646_i), EC 2.2.1.1
   D-xylulose 5-phosphate(2-) + D-erythrose 4-phosphate(2-) ⇌ D-glyceraldehyde 3-phosphate + beta-D-fructofuranose 6-phosphate(2-)  (intracellular)
   Genes: PAB0295 or PAB0296

8. D-glyceraldehyde 3-phosphate:NADP+ oxidoreductase (MNXR6972_i), EC 1.2.1.9
   H2O + NADP(+) + D-glyceraldehyde 3-phosphate ⇌ 2 H(+) + 3-phospho-D-glycerate + NADPH  (intracellular)
   Genes: PAB0647 or PAB0798 or PAB1315 or PAB2085 or PAB2330

9. D-Fructose-1,6-bisphosphate 1-phosphohydrolase (MNXR39683_i), EC 3.1.3.11
   H2O + D-fructofuranose 1,6-bisphosphate(4-) ⇌ beta-D-fructofuranose 6-phosphate(2-) + phosphate  (intracellular)
   Genes: PAB1515 or PAB0967 or PAB2013

10. alpha-D-Glucose 6-phosphate ketol-isomerase (MNXR35757_i), EC 5.3.1.9
   beta-D-fructofuranose 6-phosphate(2-) ⇌ alpha-D-glucose 6-phosphate(2-)  (intracellular)
   Genes: PAB1199

11. alpha-D-Glucose 6-phosphate ketol-isomerase (MNXR6501_i), EC 5.1.3.15, 5.3.1.9
   alpha-D-glucose 6-phosphate(2-) ⇌ beta-D-glucose 6-phosphate(2-)  (intracellular)
   Genes: PAB1199

12. ADP:D-fructose-6-phosphate 1-phosphotransferase (MNXR39702_i), EC 2.7.1.146
   H(+) + AMP + D-fructofuranose 1,6-bisphosphate(4-) ⇌ ADP + beta-D-fructofuranose 6-phosphate(2-)  (intracellular)
   Genes: PAB0967 or PAB2013 or PAB1515

13. D-arabino-hex-3-ulose-6-phosphate isomerase (MNXR36673_i), EC 5.3.1.27
   beta-D-fructofuranose 6-phosphate(2-) ⇌ D-arabino-hex-3-ulose 6-phosphate(2-)  (intracellular)
   Genes: PAB1222

14. D-arabino-hex-3-ulose-6-phosphate formaldehyde-lyase (D-ribulose-5-phosphate-forming) (MNXR5933_i), EC 4.1.2.-, 4.1.2.43
   D-ribulose 5-phosphate(2-) + formaldehyde ⇌ D-arabino-hex-3-ulose 6-phosphate(2-)  (intracellular)
   Genes: PAB1222

15. ATP:D-fructose-6-phosphate 1-phosphotransferase (MNXR39694_i), EC 2.7.1.11
   H(+) + D-fructofuranose 1,6-bisphosphate(4-) + ADP ⇌ ATP + beta-D-fructofuranose 6-phosphate(2-)  (intracellular)
   Genes: PAB0967 or PAB1515 or PAB2013

16. R02750 (MNXR34453_i), EC 2.7.1.15
   H(+) + 2-deoxy-D-ribofuranose 5-phosphate(2-) + ADP ⇌ ATP + Deoxyribose  (intracellular)
   Genes: PAB0280

17. ATP:(R)-glycerate 2-phosphotransferase (MNXR2757_i), EC 2.7.1.165, 2.7.1.31
   H(+) + 2-phospho-D-glycerate + ADP ⇌ D-glycerate + ATP  (intracellular)
   Genes: PAB1021

18. glyceraldehyde ferredoxin oxidoreductase (MNXR18225_i), EC 1.2.7.5
   H(+) + reduced ferredoxin + D-glycerate ⇌ oxidized ferredoxin + H2O + D-glyceraldehyde  (intracellular)
   Genes: PAB0647 or PAB0798 or PAB2085 or PAB2330